SRR9275122.asm1 (Gibbons-Lab/2021_microbiome_course_data): Membrane Lipid Metabolism
Organism: an organism or community that the file does not name
36 reactions and 15 genes.
The model file names no subsystems; reactions are grouped by the subsystem or pathway that their identifiers have in BiGG, VMH, KEGG or MetaCyc, so a group may be only a fragment of its pathway.

1. Acyl-CoA dehydrogenase (hexanoyl-CoA) (ACOAD2f), EC 1.3.99.3
   Flavin adenine dinucleotide oxidized + Hexanoyl-CoA (n-C6:0CoA) <=> Flavin adenine dinucleotide reduced + Trans-Hex-2-enoyl-CoA  (cytosol)
   Genes: k141_134_2

2. 3-hydroxyacyl-CoA dehydratase (3-hydroxyhexanoyl-CoA) (ECOAH2), EC 4.2.1.17, 4.2.1.74
   (S)-3-Hydroxyhexanoyl-CoA <=> H2O + Trans-Hex-2-enoyl-CoA  (cytosol)
   Genes: k141_485_2

3. Acyl-CoA dehydrogenase (octanoyl-CoA) (ACOAD3f), EC 1.3.3.6, 1.3.8.7, 1.3.8.8, 1.3.99.-, 1.3.99.3
   Flavin adenine dinucleotide oxidized + Octanoyl-CoA (n-C8:0CoA) <=> Flavin adenine dinucleotide reduced + Trans-Oct-2-enoyl-CoA  (cytosol)
   Genes: k141_134_2

4. 3-hydroxyacyl-CoA dehydratase (3-hydroxyoctanoyl-CoA) (ECOAH3), EC 4.2.1.17, 4.2.1.74
   (S)-3-Hydroxyoctanoyl-CoA <=> H2O + Trans-Oct-2-enoyl-CoA  (cytosol)
   Genes: k141_485_2

5. Acyl-CoA dehydrogenase (decanoyl-CoA) (ACOAD4f), EC 1.3.99.3
   Decanoyl-CoA (n-C10:0CoA) + Flavin adenine dinucleotide oxidized <=> Trans-Dec-2-enoyl-CoA + Flavin adenine dinucleotide reduced  (cytosol)
   Genes: k141_134_2

6. 3-hydroxyacyl-CoA dehydratase (3-hydroxydecanoyl-CoA) (ECOAH4), EC 4.2.1.17, 4.2.1.74
   (S)-3-Hydroxydecanoyl-CoA <=> Trans-Dec-2-enoyl-CoA + H2O  (cytosol)
   Genes: k141_485_2

7. Acyl-CoA dehydrogenase (dodecanoyl-CoA) (ACOAD5f), EC 1.3.3.6, 1.3.8.7, 1.3.8.8, 1.3.99.-, 1.3.99.3
   Dodecanoyl-CoA (n-C12:0CoA) + Flavin adenine dinucleotide oxidized <=> Trans-Dodec-2-enoyl-CoA + Flavin adenine dinucleotide reduced  (cytosol)
   Genes: k141_134_2

8. 3-hydroxyacyl-CoA dehydratase (3-hydroxydodecanoyl-CoA) (ECOAH5), EC 4.2.1.17, 4.2.1.74
   (S)-3-Hydroxydodecanoyl-CoA <=> Trans-Dodec-2-enoyl-CoA + H2O  (cytosol)
   Genes: k141_485_2

9. Acyl-CoA dehydrogenase (tetradecanoyl-CoA) (ACOAD6f), EC 1.3.3.6, 1.3.8.7, 1.3.8.8, 1.3.8.9, 1.3.99.-, 1.3.99.3
   Flavin adenine dinucleotide oxidized + Tetradecanoyl-CoA (n-C14:0CoA) <=> Flavin adenine dinucleotide reduced + Trans-Tetradec-2-enoyl-CoA  (cytosol)
   Genes: k141_134_2

10. 3-cis-2-trans-enoyl-CoA isomerase (CTECOAI6), EC 5.3.3.8
   Tetradecenoyl-CoA (n-C14:1CoA) <=> Trans-Tetradec-2-enoyl-CoA  (cytosol)
   Genes: k141_485_2

11. 3-hydroxyacyl-CoA dehydratase (3-hydroxytetradecanoyl-CoA) (ECOAH6), EC 4.2.1.17, 4.2.1.74
   (S)-3-Hydroxytetradecanoyl-CoA <=> H2O + Trans-Tetradec-2-enoyl-CoA  (cytosol)
   Genes: k141_485_2

12. Acyl-CoA dehydrogenase (octadecanoyl-CoA) (ACOAD8f)
   Flavin adenine dinucleotide oxidized + Stearoyl-CoA (n-C18:0CoA) <=> Flavin adenine dinucleotide reduced + Trans-Octadec-2-enoyl-CoA  (cytosol)
   Genes: k141_134_2

13. 3-cis-2-trans-enoyl-CoA isomerase (CTECOAI8), EC 5.3.3.8
   Octadecenoyl-CoA (n-C18:1CoA) <=> Trans-Octadec-2-enoyl-CoA  (cytosol)
   Genes: k141_485_2

14. 3-hydroxyacyl-CoA dehydratase (3-hydroxyoctadecanoyl-CoA) (ECOAH8), EC 4.2.1.134, 4.2.1.17
   (S)-3-Hydroxyoctadecanoyl-CoA <=> H2O + Trans-Octadec-2-enoyl-CoA  (cytosol)
   Genes: k141_485_2

15. 3-cis-2-trans-enoyl-CoA isomerase (CTECOAI7), EC 5.3.3.8
   Hexadecenoyl-CoA (n-C16:1CoA) <=> Trans-Hexadec-2-enoyl-CoA  (cytosol)
   Genes: k141_485_2

16. Acyl-CoA dehydrogenase (hexadecanoyl-CoA) (ACOAD7f), EC 1.3.3.6, 1.3.8.7, 1.3.8.8, 1.3.8.9, 1.3.99.-, 1.3.99.3
   Flavin adenine dinucleotide oxidized + Palmitoyl-CoA (n-C16:0CoA) <=> Flavin adenine dinucleotide reduced + Trans-Hexadec-2-enoyl-CoA  (cytosol)
   Genes: k141_134_2

17. 3-hydroxyacyl-CoA dehydratase (3-hydroxyhexadecanoyl-CoA) (ECOAH7), EC 4.2.1.17, 4.2.1.74
   (S)-3-Hydroxyhexadecanoyl-CoA <=> H2O + Trans-Hexadec-2-enoyl-CoA  (cytosol)
   Genes: k141_485_2

18. 3-hydroxyacyl-CoA dehydratase (3-hydroxybutanoyl-CoA) (ECOAH1), EC 4.2.1.150, 4.2.1.17, 4.2.1.55
   (S)-3-Hydroxybutanoyl-CoA <=> Crotonoyl-CoA + H2O  (cytosol)
   Genes: k141_485_2

19. Acyl-CoA dehydrogenase (butanoyl-CoA) (ACOAD1fr)
   Crotonoyl-CoA + Flavin adenine dinucleotide reduced => Butanoyl-CoA + Flavin adenine dinucleotide oxidized  (cytosol)
   Genes: k141_134_2 or k141_564_2 or k141_564_3

20. Acetyl-CoA C-acyltransferase (butanoyl-CoA) (r) (ACACT2r), EC 2.3.1.16, 2.3.1.9
   Acetyl-CoA + Butanoyl-CoA <=> 3-Oxohexanoyl-CoA + Coenzyme A  (cytosol)

21. Acyl-CoA dehydrogenase (butanoyl-CoA) (ACOAD1f), EC 1.3.3.6, 1.3.8.1, 1.3.8.7, 1.3.99.-, 1.3.99.3
   Butanoyl-CoA + Flavin adenine dinucleotide oxidized => Crotonoyl-CoA + Flavin adenine dinucleotide reduced  (cytosol)
   Genes: k141_134_2

22. 3-hydroxyacyl-CoA dehydrogenase (acetoacetyl-CoA) (HACD1i), EC 1.1.1.35
   (S)-3-Hydroxybutanoyl-CoA + Nicotinamide adenine dinucleotide => Acetoacetyl-CoA + H+ + Nicotinamide adenine dinucleotide - reduced  (cytosol)
   Genes: k141_351_12

23. 3-hydroxyacyl-CoA dehydrogenase (3-oxohexanoyl-CoA) (HACD2i), EC 1.1.1.211, 1.1.1.35
   (S)-3-Hydroxyhexanoyl-CoA + Nicotinamide adenine dinucleotide => 3-Oxohexanoyl-CoA + H+ + Nicotinamide adenine dinucleotide - reduced  (cytosol)
   Genes: k141_351_12

24. 3-hydroxyacyl-CoA dehydrogenase (3-oxooctanoyl-CoA) (HACD3i), EC 1.1.1.211, 1.1.1.35
   (S)-3-Hydroxyoctanoyl-CoA + Nicotinamide adenine dinucleotide => 3-Oxooctanoyl-CoA + H+ + Nicotinamide adenine dinucleotide - reduced  (cytosol)
   Genes: k141_351_12

25. 3-hydroxyacyl-CoA dehydrogenase (3-oxodecanoyl-CoA) (HACD4i), EC 1.1.1.211, 1.1.1.35
   (S)-3-Hydroxydecanoyl-CoA + Nicotinamide adenine dinucleotide => 3-Oxodecanoyl-CoA + H+ + Nicotinamide adenine dinucleotide - reduced  (cytosol)
   Genes: k141_351_12

26. 3-hydroxyacyl-CoA dehydrogenase (3-oxododecanoyl-CoA) (HACD5i), EC 1.1.1.211, 1.1.1.35
   (S)-3-Hydroxydodecanoyl-CoA + Nicotinamide adenine dinucleotide => 3-Oxododecanoyl-CoA + H+ + Nicotinamide adenine dinucleotide - reduced  (cytosol)
   Genes: k141_351_12

27. 3-hydroxyacyl-CoA dehydrogenase (3-oxotetradecanoyl-CoA) (HACD6i), EC 1.1.1.211, 1.1.1.35
   (S)-3-Hydroxytetradecanoyl-CoA + Nicotinamide adenine dinucleotide => 3-Oxotetradecanoyl-CoA + H+ + Nicotinamide adenine dinucleotide - reduced  (cytosol)
   Genes: k141_351_12

28. 3-hydroxyacyl-CoA dehydrogenase (3-oxohexadecanoyl-CoA) (HACD7i), EC 1.1.1.211, 1.1.1.35
   (S)-3-Hydroxyhexadecanoyl-CoA + Nicotinamide adenine dinucleotide => 3-Oxohexadecanoyl-CoA + H+ + Nicotinamide adenine dinucleotide - reduced  (cytosol)
   Genes: k141_351_12

29. Acetyl-CoA C-acyltransferase (tetradecanoyl-CoA) (r) (ACACT7r), EC 2.3.1.155, 2.3.1.16, 2.3.1.9
   Acetyl-CoA + Tetradecanoyl-CoA (n-C14:0CoA) <=> 3-Oxohexadecanoyl-CoA + Coenzyme A  (cytosol)

30. 3-hydroxyacyl-CoA dehydrogenase (3-oxooctadecanoyl-CoA) (HACD8i), EC 1.1.1.35
   (S)-3-Hydroxyoctadecanoyl-CoA + Nicotinamide adenine dinucleotide => 3-Oxooctadecanoyl-CoA + H+ + Nicotinamide adenine dinucleotide - reduced  (cytosol)
   Genes: k141_485_2

31. Acetyl-CoA acyltransferase (hexadecanoyl-CoA), (r) (ACACT8r)
   3-Oxooctadecanoyl-CoA + Coenzyme A <=> Acetyl-CoA + Palmitoyl-CoA (n-C16:0CoA)  (cytosol)

32. Acetyl-CoA carboxylase (ACCOAC), EC 6.4.1.2
   Acetyl-CoA + ATP + Bicarbonate => ADP + H+ + Malonyl CoA + Phosphate  (cytosol)
   Genes: k141_150_2 or k141_39_6 or k141_39_7 or k141_577_1 or (k141_117_6 and k141_39_7) or (k141_150_1 and k141_150_2) or (k141_150_2 and k141_39_7) or (k141_150_2 and k141_577_1) or (k141_150_3 and k141_39_7) or (k141_39_7 and k141_39_8) or (k141_117_6 and k141_150_3 and k141_39_7)

33. Malonyl-CoA-ACP transacylase (MCOATA), EC 2.3.1.-, 2.3.1.0, 2.3.1.39, 2.3.1.85, 2.3.1.86
   Acyl carrier protein + Malonyl CoA <=> Coenzyme A + Malonyl-[acyl-carrier protein]  (cytosol)
   Genes: k141_543_12 or (k141_531_59 and k141_543_12)

34. Acetyl-CoA C-acyltransferase (3-oxovaleryl-CoA) (VCACT)
   Acetyl-CoA + Propanoyl-CoA <=> 3-Ocopentanoyl-CoA + Coenzyme A  (cytosol)

35. 3-hydroxyacyl-CoA dehydrogenase (3-hydroxyacyl-CoA dehydrogenase (3-oxovaleryl-CoA)) (HVCD)
   3-Ocopentanoyl-CoA + H+ + Nicotinamide adenine dinucleotide - reduced <=> 3-Hydroxypentoyl-CoA + Nicotinamide adenine dinucleotide  (cytosol)
   Genes: k141_351_12

36. 3-hydroxyacyl-CoA dehydratase (3-hydroxypentanoyl-CoA) (VECOAH)
   3-Hydroxypentoyl-CoA <=> H2O + Pent-2-enoyl-CoA  (cytosol)
   Genes: k141_485_2